N-glycan degradation in Acinetobacter calcoaceticus TG19585
Subsystem of AGORA2 Acinetobacter calcoaceticus TG19585, a genome-scale metabolic model of Acinetobacter calcoaceticus TG19585, version 2.01. It holds 4 reactions and 4 genes.

reaction | equation | compartment | EC | gene rule | PMID
CMP-N-acetylneuraminate:alpha-N-acetylneuraminyl-2,3-beta-D-galactoside alpha-2,8-N-acetylneuraminyltransferase | CMP-N-acetyl-beta-neuraminate(2-) + alpha-N-acetylneuraminosyl-(2->3)-beta-D-galactosyl-(1->4)-beta-D-glucosylceramide(1-) <=> CMP + GD3 + H+ | cytosol | - | B789_RS0117500 | -
CMP-N-acetylneuraminate:alpha-N-acetylneuraminyl-2,3-beta-D-galactoside alpha-2,8-N-acetylneuraminyltransferase | alpha-N-Acetylneuraminyl-2,3-beta-D-galactosyl-R + CMP-N-acetyl-beta-neuraminate(2-) <=> alpha-N-Acetylneuraminyl-2,8-alpha-N-acetylneuraminyl-2,3-beta-D- galactosyl-R + CMP + H+ | cytosol | - | B789_RS0117500 | -
beta-L-galactose-1-phosphate phosphohydrolase | D-galactopyranose 1-phosphate + H2O <=> L-Galactose + phosphate | cytosol | - | WP_017388832.1 | -
UDP-alpha-D-galactose:D-galactosyl-(1->4)-beta-D-glucosyl-R 3-beta-galactosyltransferase | D-Galactosyl-1,4-beta-D-glucosyl-R + UDP-D-galactose(2-) <=> D-Galactosyl-1,3-beta-D-galactosyl-1,4-beta-D-glucosyl-R + H+ + UDP | cytosol | - | WP_017389545.1 or B789_RS0115870 | -